A KEGG organism pathway
Organism: Endozoicomonas sp. GU-1 (Prokaryotes > Bacteria > other Gammaproteobacteria > Endozoicomonas)
Derived from the reference map by orthology, which does not show that the pathway is active here.

Genes:
rppH (O2T12_22995): RNA pyrophosphohydrolase [K08311; EC 3.6.1.-]
rhlB (O2T12_21430): ATP-dependent RNA helicase RhlB [K03732; EC 5.6.2.7]
eno (O2T12_15235): phosphopyruvate hydratase [K01689; EC 4.2.1.11]
pnp (O2T12_03870): polyribonucleotide nucleotidyltransferase [K00962; EC 2.7.7.8]
O2T12_08335: DEAD/DEAH box helicase [K11927; EC 5.6.2.7]
O2T12_08550: DEAD/DEAH box helicase [K11927; EC 5.6.2.7]
rnr (O2T12_22255): ribonuclease R [K12573; EC 3.1.13.1]
O2T12_21065: DEAD/DEAH box helicase [K05592; EC 5.6.2.7]
recQ (O2T12_15890): DNA helicase RecQ [K03654; EC 5.6.2.4]
recQ (O2T12_18520): DNA helicase RecQ [K03654; EC 5.6.2.4]
rho (O2T12_00415): transcription termination factor Rho [K03628]
pfkA (O2T12_19845): 6-phosphofructokinase [K00850; EC 2.7.1.11]
groL (O2T12_20165): chaperonin GroEL [K04077; EC 5.6.1.7]
hfq (O2T12_22320): RNA chaperone Hfq [K03666]
ppk1 (O2T12_22705): polyphosphate kinase 1 [K00937; EC 2.7.4.1]
pcnB (O2T12_02745): polynucleotide adenylyltransferase PcnB [K00970; EC 2.7.7.19]

The pathway described above: RNA degradation - Endozoicomonas sp. GU-1
KEGG pathway eng03018
Class: Genetic Information Processing > Folding, sorting and degradation

The correct processing, quality control and turnover of cellular RNA molecules are critical to many aspects in the expression of genetic information. In eukaryotes, two major pathways of mRNA decay exist and both pathways are initiated by poly(A) shortening of the mRNA. In the 5' to 3' pathway, this is followed by decapping which then permits the 5' to 3' exonucleolytic degradation of transcripts. In the 3' to 5' pathway, the exosome, a large multisubunit complex, plays a key role. The exosome exists in archaeal cells, too. In bacteria, endoribonuclease E, a key enzyme involved in RNA decay and processing, organizes a protein complex called degradosome. RNase E or R interacts with the phosphate-dependent exoribonuclease polynucleotide phosphorylase, DEAD-box helicases, and additional factors in the RNA-degrading complex.
